One subsystem of SRR9274611.asm1 (Gibbons-Lab/2021_microbiome_course_data), a genome-scale metabolic model of an organism or community that the file does not name: 95 reactions and 3 genes.
The model file names no subsystems; reactions are grouped by the subsystem or pathway that their identifiers have in BiGG, VMH, KEGG or MetaCyc, so a group may be only a fragment of its pathway.

1. 3 Hydroxyacyl ACPCoA Transacylase
   (R)-3-Hydroxyoctanoyl-[acyl-carrier protein] + CoA ⇌ Acyl carrier protein + (R)-Hydroxyoctanoyl-CoA  (cytosol)
   MetaNetX MNXR94875

2. 3 hydroxyacyl Coa dehydratase   3R  3 hydroxyoctanoyl CoA
   (R)-Hydroxyoctanoyl-CoA ⇌ H2O + Trans-Oct-2-enoyl-CoA  (cytosol)
   Genes: k141_263_58

3. R hydroxy acyl CoA thioesterase  C80
   (R)-Hydroxyoctanoyl-CoA + H2O → 3 hydroxyoctanoic acid + CoA + H+  (cytosol)

4. R 3 Hydroxyacid Acyl CoA Synthetase  C80
   3 hydroxyoctanoic acid + ATP + CoA → (R)-Hydroxyoctanoyl-CoA + AMP + Diphosphate  (cytosol)
   Genes: k141_75_16

5. 3R  3 Hydroxyacyl CoANADP oxidoreductase, EC 1.1.1.36
   3-Oxooctanoyl-CoA + H+ + NADPH ⇌ (R)-Hydroxyoctanoyl-CoA + NADP+  (cytosol)
   Genes: k141_18_475
   MetaNetX MNXR104024

6. R 3 Hydroxyacid Acyl CoA Synthetase  C40
   ATP + (R)-3-Hydroxybutanoate + CoA → (R)-3-Hydroxybutyryl-CoA + AMP + Diphosphate  (cytosol)
   Genes: k141_75_16

7. 3R  3 Hydroxyacyl CoANADP oxidoreductase, EC 1.1.1.36
   3-Oxodecanoyl-CoA + H+ + NADPH ⇌ (R)-Hydroxydecanoyl-CoA + NADP+  (cytosol)
   Genes: k141_18_475
   MetaNetX MNXR104020

8. 3 hydroxyacyl Coa dehydratase   3R  3 hydroxydecanoyl CoA
   (R)-Hydroxydecanoyl-CoA ⇌ Trans-Dec-2-enoyl-CoA + H2O  (cytosol)
   Genes: k141_263_58

9. R hydroxy acyl CoA thioesterase  C100
   (R)-Hydroxydecanoyl-CoA + H2O → 3 hydroxydecanoic acid + CoA + H+  (cytosol)

10. R 3 Hydroxyacid Acyl CoA Synthetase  C100
   3 hydroxydecanoic acid + ATP + CoA → (R)-Hydroxydecanoyl-CoA + AMP + Diphosphate  (cytosol)
   Genes: k141_75_16

11. 3R  3 Hydroxyacyl CoANADP oxidoreductase
   3 oxo 4Z decenoyl CoA + H+ + NADPH ⇌ 3 Hydroxy 4Z decenoyl CoA + NADP+  (cytosol)
   Genes: k141_18_475

12. 3 hydroxyacyl Coa dehydratase   R  3 hydroxy  4Z  decenyl CoA
   3 Hydroxy 4Z decenoyl CoA ⇌ 2 trans 4 cis decadienoyl CoA + H2O  (cytosol)
   Genes: k141_263_58

13. R hydroxy phenyl acyl CoA thioesterase  C101
   3 Hydroxy 4Z decenoyl CoA + H2O → 3 Hydroxy 4Z decenic acid + CoA + H+  (cytosol)

14. R 3 Hydroxyacid Acyl CoA Synthetase  C101
   3 Hydroxy 4Z decenic acid + ATP + CoA → 3 Hydroxy 4Z decenoyl CoA + AMP + Diphosphate  (cytosol)
   Genes: k141_75_16

15. R  Hydroxyacyl CoANADP oxidoreductase
   3-Oxododecanoyl-CoA + H+ + NADPH ⇌ (R)-3-Hydroxydodecanoyl-CoA + NADP+  (cytosol)
   Genes: k141_18_475
   Rhea 45848, 45849; MetaNetX MNXR104021

16. 3 hydroxyacyl Coa dehydratase   3R  3 hydroxydodecanoyl CoA
   (R)-3-Hydroxydodecanoyl-CoA ⇌ Trans-Dodec-2-enoyl-CoA + H2O  (cytosol)
   Genes: k141_263_58

17. R hydroxy acyl CoA thioesterase  C120
   (R)-3-Hydroxydodecanoyl-CoA + H2O → 3 Hydroxydodecanoic acid + CoA + H+  (cytosol)

18. R 3 Hydroxyacid Acyl CoA Synthetase  C120
   3 Hydroxydodecanoic acid + ATP + CoA → (R)-3-Hydroxydodecanoyl-CoA + AMP + Diphosphate  (cytosol)
   Genes: k141_75_16

19. R  Hydroxyacyl CoANADP oxidoreductase
   3 oxo 5Z dodedecenyl CoA + H+ + NADPH ⇌ (R)-Hydroxydodecanoyl-5-en-CoA + NADP+  (cytosol)
   Genes: k141_18_475

20. 3 hydroxyacyl Coa dehydratase   3R  3 hydroxy  5Z  dodedecenyl CoA
   (R)-Hydroxydodecanoyl-5-en-CoA ⇌ Trans cis dodedeca 2 5 dienoyl CoA + H2O  (cytosol)
   Genes: k141_263_58

21. R hydroxy acyl CoA thioesterase  C121
   (R)-Hydroxydodecanoyl-5-en-CoA + H2O → 3 Hydroxydodecanoic 5 en acid + CoA + H+  (cytosol)

22. R 3 Hydroxyacid Acyl CoA Synthetase  C121
   3 Hydroxydodecanoic 5 en acid + ATP + CoA → (R)-Hydroxydodecanoyl-5-en-CoA + AMP + Diphosphate  (cytosol)
   Genes: k141_75_16

23. R  Hydroxyacyl CoANADP oxidoreductase
   3 oxo 6Z dodedecenyl CoA + H+ + NADPH ⇌ 3 hydroxy 6Z dodedecenyl CoA + NADP+  (cytosol)
   Genes: k141_18_475

24. 3 hydroxyacyl Coa dehydratase   R  3 hydroxy  6Z  dodedecenyl CoA
   3 hydroxy 6Z dodedecenyl CoA ⇌ Trans cis dodedec 2 6 dienoyl CoA + H2O  (cytosol)
   Genes: k141_263_58

25. R hydroxy acyl CoA thioesterase  C121d6
   3 hydroxy 6Z dodedecenyl CoA + H2O → 3 Hydroxydodecanoic 6 en acid + CoA + H+  (cytosol)

26. R 3 Hydroxyacid Acyl CoA Synthetase  C121d6
   3 Hydroxydodecanoic 6 en acid + ATP + CoA → 3 hydroxy 6Z dodedecenyl CoA + AMP + Diphosphate  (cytosol)
   Genes: k141_75_16

27. 3R  3 Hydroxyacyl CoANADP oxidoreductase, EC 1.1.1.36
   3-Oxotetradecanoyl-CoA + H+ + NADPH ⇌ (R)-3-hydroxytetradecanoyl-coa + NADP+  (cytosol)
   Genes: k141_18_475
   MetaNetX MNXR104022

28. 3 hydroxyacyl Coa dehydratase   3R  3 hydroxytetradecanoyl CoA
   (R)-3-hydroxytetradecanoyl-coa ⇌ H2O + Trans-Tetradec-2-enoyl-CoA  (cytosol)
   Genes: k141_263_58

29. R hydroxy acyl CoA thioesterase  C140
   (R)-3-hydroxytetradecanoyl-coa + H2O → 3 Hydroxytetradecanoic acid + CoA + H+  (cytosol)

30. R 3 Hydroxyacid Acyl CoA Synthetase  C140
   3 Hydroxytetradecanoic acid + ATP + CoA → (R)-3-hydroxytetradecanoyl-coa + AMP + Diphosphate  (cytosol)
   Genes: k141_75_16

31. R  Hydroxyacyl CoANADP oxidoreductase
   3 oxo 5Z tetradecenyl CoA + H+ + NADPH ⇌ 3 hydroxy 5Z tetradecenyl CoA + NADP+  (cytosol)
   Genes: k141_18_475

32. 3 hydroxyacyl Coa dehydratase   3R  3 hydroxy  5Z  tetradecenyl CoA
   3 hydroxy 5Z tetradecenyl CoA ⇌ H2O + Trans cis tetradeca 2 5 dienoyl CoA  (cytosol)
   Genes: k141_263_58

33. R hydroxy acyl CoA thioesterase  C141
   3 hydroxy 5Z tetradecenyl CoA + H2O → 3 hydroxy 5Z tetradecenic acid + CoA + H+  (cytosol)

34. R 3 Hydroxyacid Acyl CoA Synthetase  C141
   3 hydroxy 5Z tetradecenic acid + ATP + CoA → 3 hydroxy 5Z tetradecenyl CoA + AMP + Diphosphate  (cytosol)
   Genes: k141_75_16

35. R  Hydroxyacyl CoANADP oxidoreductase
   3 oxo 7Z tetradecenyl CoA + H+ + NADPH ⇌ (R)-3-hydroxy-cis-myristol-7-eoyl-CoA + NADP+  (cytosol)
   Genes: k141_18_475

36. 3 hydroxyacyl Coa dehydratase   3R  3 hydroxy  7Z  tetradecenyl CoA
   (R)-3-hydroxy-cis-myristol-7-eoyl-CoA ⇌ H2O + Trans cis tetradeca 2 7 dienoyl CoA  (cytosol)
   Genes: k141_263_58

37. R hydroxy acyl CoA thioesterase  C141
   (R)-3-hydroxy-cis-myristol-7-eoyl-CoA + H2O → 3 hydroxy cis myristol 7 en + CoA + H+  (cytosol)

38. R 3 Hydroxyacid Acyl CoA Synthetase  C141
   3 hydroxy cis myristol 7 en + ATP + CoA → (R)-3-hydroxy-cis-myristol-7-eoyl-CoA + AMP + Diphosphate  (cytosol)
   Genes: k141_75_16

39. R  Hydroxyacyl CoANADP oxidoreductase
   3 oxo 5Z 8Z tetradec dienyl CoA + H+ + NADPH ⇌ 3 hydroxy 5Z 8Z tetradecedienyl CoA + NADP+  (cytosol)
   Genes: k141_18_475

40. 3 hydroxyacyl Coa dehydratase   3R  3 hydroxy 5Z 8Z  tetradecedienyl CoA
   3 hydroxy 5Z 8Z tetradecedienyl CoA ⇌ H2O + Trans cis cis tetradec 2 5 8 trienoyl CoA  (cytosol)
   Genes: k141_263_58

41. R hydroxy acyl CoA thioesterase  C142
   3 hydroxy 5Z 8Z tetradecedienyl CoA + H2O → 3 hydroxy 5Z 8Z tetradecedienic acid + CoA + H+  (cytosol)

42. R 3 Hydroxyacid Acyl CoA Synthetase  C142
   3 hydroxy 5Z 8Z tetradecedienic acid + ATP + CoA → 3 hydroxy 5Z 8Z tetradecedienyl CoA + AMP + Diphosphate  (cytosol)
   Genes: k141_75_16

43. 3R  3 Hydroxyacyl CoANADP oxidoreductase, EC 1.1.1.36
   3-Oxohexanoyl-CoA + H+ + NADPH ⇌ (R)-Hydroxyhexanoyl-CoA + NADP+  (cytosol)
   Genes: k141_18_475
   MetaNetX MNXR104023

44. 3 hydroxyacyl Coa dehydratase   3R  3 hydroxyhexanoyl CoA
   (R)-Hydroxyhexanoyl-CoA ⇌ H2O + Trans-Hex-2-enoyl-CoA  (cytosol)
   Genes: k141_263_58

45. R hydroxy acyl CoA thioesterase  C60
   (R)-Hydroxyhexanoyl-CoA + H2O → 3 hydroxyhexanoic acid + CoA + H+  (cytosol)

46. R 3 Hydroxyacid Acyl CoA Synthetase  C60
   3 hydroxyhexanoic acid + ATP + CoA → (R)-Hydroxyhexanoyl-CoA + AMP + Diphosphate  (cytosol)
   Genes: k141_75_16

47. 3R  3 Hydroxyacyl CoANADP oxidoreductase
   3 oxoheptanoyl CoA + H+ + NADPH ⇌ 3 Hydroxyheptanoyl CoA + NADP+  (cytosol)
   Genes: k141_18_475

48. 3 hydroxyacyl Coa dehydratase   3R  3 hydroxyheptanoyl CoA
   3 Hydroxyheptanoyl CoA ⇌ H2O + Hep 2 enoyl CoA  (cytosol)
   Genes: k141_263_58

49. R hydroxy acyl CoA thioesterase  C70
   3 Hydroxyheptanoyl CoA + H2O → 3 hydroxyheptanoic acid + CoA + H+  (cytosol)

50. R 3 Hydroxyacid Acyl CoA Synthetase  C70
   3 hydroxyheptanoic acid + ATP + CoA → 3 Hydroxyheptanoyl CoA + AMP + Diphosphate  (cytosol)
   Genes: k141_75_16

51. 3R  3 Hydroxyacyl CoANADP oxidoreductase
   3 Oxononanoyl CoA + H+ + NADPH ⇌ 3 Hydroxynonanoyl CoA + NADP+  (cytosol)
   Genes: k141_18_475

52. 3 hydroxyacyl Coa dehydratase   3R  3 hydroxynonanoyl CoA
   3 Hydroxynonanoyl CoA ⇌ H2O + Nona 2 enoyl CoA  (cytosol)
   Genes: k141_263_58

53. R hydroxy acyl CoA thioesterase  C90
   3 Hydroxynonanoyl CoA + H2O → 3 hydroxynonanoic acid + CoA + H+  (cytosol)

54. R 3 Hydroxyacid Acyl CoA Synthetase  C90
   3 hydroxynonanoic acid + ATP + CoA → 3 Hydroxynonanoyl CoA + AMP + Diphosphate  (cytosol)
   Genes: k141_75_16

55. R  Hydroxyacyl CoANADP oxidoreductase
   3 Oxophenyldecanoyl CoA + H+ + NADPH ⇌ 3 Hydroxyphenyldecanoyl CoA + NADP+  (cytosol)
   Genes: k141_18_475

56. 3 hydroxyacyl Coa dehydratase   3R  3 hydroxyphenyldecanoyl CoA
   3 Hydroxyphenyldecanoyl CoA ⇌ H2O + Phenyl deca 2 enoyl CoA  (cytosol)
   Genes: k141_263_58

57. R hydroxy phenyl acyl CoA thioesterase  Phenyl C100
   3 Hydroxyphenyldecanoyl CoA + H2O → 3 Hydroxy 10 phenyldecanoic acid + CoA + H+  (cytosol)

58. R 3 Hydroxyacid Acyl CoA Synthetase  Phenyl C100
   3 Hydroxy 10 phenyldecanoic acid + ATP + CoA → 3 Hydroxyphenyldecanoyl CoA + AMP + Diphosphate  (cytosol)
   Genes: k141_75_16

59. R  Hydroxyacyl CoANADP oxidoreductase
   3 Oxophenylbutanoyl CoA + H+ + NADPH ⇌ 3 Hydroxyphenylbutanoyl CoA + NADP+  (cytosol)
   Genes: k141_18_475

60. 3 hydroxyacyl Coa dehydratase   3R  3 hydroxyphenylbutanoyl CoA
   3 Hydroxyphenylbutanoyl CoA ⇌ H2O + 4 Phenyl but 2 enoyl CoA  (cytosol)
   Genes: k141_263_58

61. R hydroxy phenyl acyl CoA thioesterase  Phenyl C40
   3 Hydroxyphenylbutanoyl CoA + H2O → 3 Hydroxyphenylbutanoic acid + CoA + H+  (cytosol)

62. R 3 Hydroxyacid Acyl CoA Synthetase  Phenyl C40
   3 Hydroxyphenylbutanoic acid + ATP + CoA → 3 Hydroxyphenylbutanoyl CoA + AMP + Diphosphate  (cytosol)
   Genes: k141_75_16

63. R  Hydroxyacyl CoANADP oxidoreductase
   3 Oxophenylpentanoyl CoA + H+ + NADPH ⇌ 3 Hydroxyphenylpentanoyl CoA + NADP+  (cytosol)
   Genes: k141_18_475

64. 3 hydroxyacyl Coa dehydratase   3R  3 hydroxyphenylpentanoyl CoA
   3 Hydroxyphenylpentanoyl CoA ⇌ H2O + Phenyl pent 2 enoyl CoA  (cytosol)
   Genes: k141_263_58

65. R hydroxy phenyl acyl CoA thioesterase  Phenyl C50
   3 Hydroxyphenylpentanoyl CoA + H2O → 3 Hydroxy 5 phenylpentanoic acic + CoA + H+  (cytosol)

66. R 3 Hydroxyacid Acyl CoA Synthetase  Phenyl C50
   3 Hydroxy 5 phenylpentanoic acic + ATP + CoA → 3 Hydroxyphenylpentanoyl CoA + AMP + Diphosphate  (cytosol)
   Genes: k141_75_16

67. R  Hydroxyacyl CoANADP oxidoreductase
   3 Oxophenylhexanoyl CoA + H+ + NADPH ⇌ 3 Hydroxyphenylhexanoyl CoA + NADP+  (cytosol)
   Genes: k141_18_475

68. 3 hydroxyacyl Coa dehydratase   3R  3 hydroxyphenylhexanoyl CoA
   3 Hydroxyphenylhexanoyl CoA ⇌ H2O + Phenyl hexa 2 enoyl CoA  (cytosol)
   Genes: k141_263_58

69. R hydroxy phenyl acyl CoA thioesterase  Phenyl C60
   3 Hydroxyphenylhexanoyl CoA + H2O → 3 Hydroxy 6 phenylhexanoic acid + CoA + H+  (cytosol)

70. R 3 Hydroxyacid Acyl CoA Synthetase  Phenyl C60
   3 Hydroxy 6 phenylhexanoic acid + ATP + CoA → 3 Hydroxyphenylhexanoyl CoA + AMP + Diphosphate  (cytosol)
   Genes: k141_75_16

71. R  Hydroxyacyl CoANADP oxidoreductase
   3 Oxophenylheptanoyl CoA + H+ + NADPH ⇌ 3 Hydroxyphenylheptanoyl CoA + NADP+  (cytosol)
   Genes: k141_18_475

72. 3 hydroxyacyl Coa dehydratase   3R  3 hydroxyphenylheptanoyl CoA
   3 Hydroxyphenylheptanoyl CoA ⇌ H2O + Phenyl hepta 2 enoyl CoA  (cytosol)
   Genes: k141_263_58

73. R hydroxy phenyl acyl CoA thioesterase  Phenyl C70
   3 Hydroxyphenylheptanoyl CoA + H2O → 3 Hydroxy 7 phenylheptanoic acid + CoA + H+  (cytosol)

74. R 3 Hydroxyacid Acyl CoA Synthetase  Phenyl C70
   3 Hydroxy 7 phenylheptanoic acid + ATP + CoA → 3 Hydroxyphenylheptanoyl CoA + AMP + Diphosphate  (cytosol)
   Genes: k141_75_16

75. R  Hydroxyacyl CoANADP oxidoreductase
   3 Oxophenyloctanoyl CoA + H+ + NADPH ⇌ 3 Hydroxyphenyloctanoyl CoA + NADP+  (cytosol)
   Genes: k141_18_475

76. 3 hydroxyacyl Coa dehydratase   3R  3 hydroxyphenyloctanoyl CoA
   3 Hydroxyphenyloctanoyl CoA ⇌ H2O + Phenyl octa 2 enoyl CoA  (cytosol)
   Genes: k141_263_58

77. R hydroxy phenyl acyl CoA thioesterase  Phenyl C80
   3 Hydroxyphenyloctanoyl CoA + H2O → 3 Hydroxy 8 phenyloctanoic acid + CoA + H+  (cytosol)

78. R 3 Hydroxyacid Acyl CoA Synthetase  Phenyl C80
   3 Hydroxy 8 phenyloctanoic acid + ATP + CoA → 3 Hydroxyphenyloctanoyl CoA + AMP + Diphosphate  (cytosol)
   Genes: k141_75_16

79. R  Hydroxyacyl CoANADP oxidoreductase
   3 Oxophenylnonanoyl CoA + H+ + NADPH ⇌ 3 Hydroxyphenylnonanoyl CoA + NADP+  (cytosol)
   Genes: k141_18_475

80. 3 hydroxyacyl Coa dehydratase   3R  3 hydroxyphenylnonanoyl CoA
   3 Hydroxyphenylnonanoyl CoA ⇌ H2O + Phenyl nona 2 enoyl CoA  (cytosol)
   Genes: k141_263_58

81. R hydroxy phenyl acyl CoA thioesterase  Phenyl C90
   3 Hydroxyphenylnonanoyl CoA + H2O → 3 Hydroxy 9 phenylnonanoic acid + CoA + H+  (cytosol)

82. R 3 Hydroxyacid Acyl CoA Synthetase  Phenyl C90
   3 Hydroxy 9 phenylnonanoic acid + ATP + CoA → 3 Hydroxyphenylnonanoyl CoA + AMP + Diphosphate  (cytosol)
   Genes: k141_75_16

83. R  Hydroxyacyl CoANADP oxidoreductase
   3 Oxo 6 acetylthiohexanoyl CoA + H+ + NADPH ⇌ 3 Hydroxy 6 acetylthiohexanoyl CoA + NADP+  (cytosol)
   Genes: k141_18_475

84. 3 hydroxyacyl Coa dehydratase   3R  3 hydroxy 6 acetylthiohexanoyl CoA
   3 Hydroxy 6 acetylthiohexanoyl CoA ⇌ 6 acetylthiohex 2 enoyl CoA + H2O  (cytosol)
   Genes: k141_263_58

85. R hydroxy acetylthio acyl CoA thioesterase  Acetylthio C60
   3 Hydroxy 6 acetylthiohexanoyl CoA + H2O → 3 Hydroxy 6acetylthiohexanoic acid + CoA + H+  (cytosol)

86. R 3 Hydroxyacid Acyl CoA Synthetase  Acetylthio C60
   3 Hydroxy 6acetylthiohexanoic acid + ATP + CoA → 3 Hydroxy 6 acetylthiohexanoyl CoA + AMP + Diphosphate  (cytosol)
   Genes: k141_75_16

87. R 3 Hydroxyacid Acyl CoA Synthetase  C160
   3 Hydroxyhexadecanoic acid + ATP + CoA → 3 Hydroxyhexadecanoyl CoA + AMP + Diphosphate  (cytosol)
   Genes: k141_75_16

88. 3 hydroxyacyl Coa dehydratase   3R  3 hydroxyhexadecanoyl CoA
   3 Hydroxyhexadecanoyl CoA ⇌ H2O + Trans-Hexadec-2-enoyl-CoA  (cytosol)
   Genes: k141_263_58

89. R hydroxy acyl CoA thioesterase  C160
   3 Hydroxyhexadecanoyl CoA + H2O → 3 Hydroxyhexadecanoic acid + CoA + H+  (cytosol)

90. R 3 Hydroxyacid Acyl CoA Synthetase  C50
   3 Hydroxypentanoic acid + ATP + CoA → 3 Hydroxpypentoyl CoA + AMP + Diphosphate  (cytosol)
   Genes: k141_75_16

91. 3 hydroxyacyl Coa dehydratase   3R  3 hydroxypentanoyl CoA
   3 Hydroxpypentoyl CoA ⇌ H2O + Pent-2-enoyl-CoA  (cytosol)
   Genes: k141_263_58

92. R hydroxy acyl CoA thioesterase  C50
   3 Hydroxpypentoyl CoA + H2O → 3 Hydroxypentanoic acid + CoA + H+  (cytosol)

93. R 3 Hydroxyacid Acyl CoA Synthetase  Acetylthio C40
   3 Hydroxy 4 acetylthiobutanoic acid + ATP + CoA → 3 Hydroxy 4 acetylthiobutanyl CoA + AMP + Diphosphate  (cytosol)
   Genes: k141_75_16

94. 3 hydroxyacyl Coa dehydratase   3R  3 hydroxy 4 acetylthiobutanoyl CoA
   3 Hydroxy 4 acetylthiobutanyl CoA ⇌ 4 acetylthiobut 2 enoyl CoA + H2O  (cytosol)
   Genes: k141_263_58

95. R hydroxy acetylthio acyl CoA thioesterase  Acetylthio C40
   3 Hydroxy 4 acetylthiobutanyl CoA + H2O → 3 Hydroxy 4 acetylthiobutanoic acid + CoA + H+  (cytosol)

Subsystem: PHAs Metabolism